One subsystem of Mus musculus (SchroederLabWSU/ecMMU1868-TPS), a genome-scale metabolic model of Mus musculus: 6163 reactions and 291 genes (part 14 of 36).

1949. Resistance-Nodulation-Cell Division (RND) TCDB:2.A.60.1.5
   S-Glutathionyl-Ethacrynic-Acid [cytoplasm] + Prostaglandin-D1 [extracellular] + Bicarbonate [cytoplasm] + 0.0292857 prot_Q8BZU3 [cytoplasm] => S-Glutathionyl-Ethacrynic-Acid [extracellular] + Prostaglandin-D1 [cytoplasm] + Bicarbonate [extracellular]
   Genes: Slco2b1

1950. Organic anion transporter 5 Utilized transport (reversible)
   Prostaglandin-D1 [cytoplasm] + 1.82377 prot_Q8VDE6 [cytoplasm] => Prostaglandin-D1 [extracellular]
   Genes: Slc22a26

1951. Resistance-Nodulation-Cell Division (RND) TCDB:2.A.60.1.2
   Prostaglandin-D1 [extracellular] + Reduced Glutathione [cytoplasm] + Bicarbonate [cytoplasm] + 2.03531 prot_Q3TED0 [cytoplasm] => Prostaglandin-D1 [cytoplasm] + Reduced Glutathione [extracellular] + Bicarbonate [extracellular]
   Genes: Slco2a1

1952. Organic anion transporter 5 Utilized transport (reversible)
   Prostaglandin-D1 [cytoplasm] + 1.52646 prot_A0JNU1 [cytoplasm] => Prostaglandin-D1 [extracellular]
   Genes: Slc22a29

1953. Organic anion transporter 5 Utilized transport
   Prostaglandin-D1 [extracellular] + 1.85338 prot_Q76M72 [cytoplasm] => Prostaglandin-D1 [cytoplasm]
   Genes: Slc22a27

1954. Organic anion transporter 5 Utilized transport (reversible)
   Prostaglandin-D1 [cytoplasm] + 1.62997 prot_Q810T7 [cytoplasm] => Prostaglandin-D1 [extracellular]
   Genes: Slc22a30

1955. Organic anion transporter 5 Utilized transport
   Prostaglandin-D1 [extracellular] + 1.8181 prot_Q8VCA0 [cytoplasm] => Prostaglandin-D1 [cytoplasm]
   Genes: Slc22a19

1956. Organic anion transporter 5 Utilized transport (reversible)
   Prostaglandin-D1 [cytoplasm] + 1.85433 prot_Q8BWE8 [cytoplasm] => Prostaglandin-D1 [extracellular]
   Genes: Slc22a28

1957. Organic anion transporter 5 Utilized transport
   Prostaglandin-D1 [extracellular] + 1.82377 prot_Q8VDE6 [cytoplasm] => Prostaglandin-D1 [cytoplasm]
   Genes: Slc22a26

1958. Organic anion transporter 5 Utilized transport
   Prostaglandin-D1 [extracellular] + 1.52646 prot_A0JNU1 [cytoplasm] => Prostaglandin-D1 [cytoplasm]
   Genes: Slc22a29

1959. Organic anion transporter 5 Utilized transport
   Prostaglandin-D1 [extracellular] + 1.62997 prot_Q810T7 [cytoplasm] => Prostaglandin-D1 [cytoplasm]
   Genes: Slc22a30

1960. Organic anion transporter 5 Utilized transport
   Prostaglandin-D1 [extracellular] + 1.85433 prot_Q8BWE8 [cytoplasm] => Prostaglandin-D1 [cytoplasm]
   Genes: Slc22a28

1961. Resistance-Nodulation-Cell Division (RND) TCDB:2.A.60.1.2 (reversible)
   Reduced Glutathione [extracellular] + Bicarbonate [extracellular] + Prostaglandin D2 [cytoplasm] + 2.03531 prot_Q3TED0 [cytoplasm] => Reduced Glutathione [cytoplasm] + Bicarbonate [cytoplasm] + Prostaglandin D2 [extracellular]
   Genes: Slco2a1

1962. Resistance-Nodulation-Cell Division (RND) TCDB:2.A.60.1.2
   Arachidonate [extracellular] + Reduced Glutathione [cytoplasm] + Bicarbonate [cytoplasm] + 2.03531 prot_Q3TED0 [cytoplasm] => Arachidonate [cytoplasm] + Reduced Glutathione [extracellular] + Bicarbonate [extracellular]
   Genes: Slco2a1

1963. Resistance-Nodulation-Cell Division (RND) TCDB:2.A.60.1.2 (reversible)
   Prostaglandin-D3 [cytoplasm] + Reduced Glutathione [extracellular] + Bicarbonate [extracellular] + 2.03531 prot_Q3TED0 [cytoplasm] => Prostaglandin-D3 [extracellular] + Reduced Glutathione [cytoplasm] + Bicarbonate [cytoplasm]
   Genes: Slco2a1

1964. Resistance-Nodulation-Cell Division (RND) TCDB:2.A.60.1.5
   Glutathionyl-Leuc4 [cytoplasm] + Prostaglandin-D3 [extracellular] + Bicarbonate [cytoplasm] + 0.0292857 prot_Q8BZU3 [cytoplasm] => Glutathionyl-Leuc4 [extracellular] + Prostaglandin-D3 [cytoplasm] + Bicarbonate [extracellular]
   Genes: Slco2b1

1965. Organic anion transporter 5 Utilized transport (reversible)
   Prostaglandin-D3 [cytoplasm] + 1.85338 prot_Q76M72 [cytoplasm] => Prostaglandin-D3 [extracellular]
   Genes: Slc22a27

1966. Resistance-Nodulation-Cell Division (RND) TCDB:2.A.60.1.5
   1-(S-Glutathionyl)-2,4-Dinitrobenzene [cytoplasm] + Prostaglandin-D3 [extracellular] + Bicarbonate [cytoplasm] + 0.0090418 prot_Q8BZU3 [cytoplasm] => 1-(S-Glutathionyl)-2,4-Dinitrobenzene [extracellular] + Prostaglandin-D3 [cytoplasm] + Bicarbonate [extracellular]
   Genes: Slco2b1

1967. Organic anion transporter 5 Utilized transport (reversible)
   Prostaglandin-D3 [cytoplasm] + 1.8181 prot_Q8VCA0 [cytoplasm] => Prostaglandin-D3 [extracellular]
   Genes: Slc22a19

1968. Resistance-Nodulation-Cell Division (RND) TCDB:2.A.60.1.5
   S-Glutathionyl-Ethacrynic-Acid [cytoplasm] + Prostaglandin-D3 [extracellular] + Bicarbonate [cytoplasm] + 0.0292857 prot_Q8BZU3 [cytoplasm] => S-Glutathionyl-Ethacrynic-Acid [extracellular] + Prostaglandin-D3 [cytoplasm] + Bicarbonate [extracellular]
   Genes: Slco2b1

1969. Organic anion transporter 5 Utilized transport (reversible)
   Prostaglandin-D3 [cytoplasm] + 1.82377 prot_Q8VDE6 [cytoplasm] => Prostaglandin-D3 [extracellular]
   Genes: Slc22a26

1970. Resistance-Nodulation-Cell Division (RND) TCDB:2.A.60.1.2
   Prostaglandin-D3 [extracellular] + Reduced Glutathione [cytoplasm] + Bicarbonate [cytoplasm] + 2.03531 prot_Q3TED0 [cytoplasm] => Prostaglandin-D3 [cytoplasm] + Reduced Glutathione [extracellular] + Bicarbonate [extracellular]
   Genes: Slco2a1

1971. Organic anion transporter 5 Utilized transport (reversible)
   Prostaglandin-D3 [cytoplasm] + 1.52646 prot_A0JNU1 [cytoplasm] => Prostaglandin-D3 [extracellular]
   Genes: Slc22a29

1972. Organic anion transporter 5 Utilized transport
   Prostaglandin-D3 [extracellular] + 1.85338 prot_Q76M72 [cytoplasm] => Prostaglandin-D3 [cytoplasm]
   Genes: Slc22a27

1973. Organic anion transporter 5 Utilized transport (reversible)
   Prostaglandin-D3 [cytoplasm] + 1.62997 prot_Q810T7 [cytoplasm] => Prostaglandin-D3 [extracellular]
   Genes: Slc22a30

1974. Organic anion transporter 5 Utilized transport
   Prostaglandin-D3 [extracellular] + 1.8181 prot_Q8VCA0 [cytoplasm] => Prostaglandin-D3 [cytoplasm]
   Genes: Slc22a19

1975. Organic anion transporter 5 Utilized transport (reversible)
   Prostaglandin-D3 [cytoplasm] + 1.85433 prot_Q8BWE8 [cytoplasm] => Prostaglandin-D3 [extracellular]
   Genes: Slc22a28

1976. Organic anion transporter 5 Utilized transport
   Prostaglandin-D3 [extracellular] + 1.82377 prot_Q8VDE6 [cytoplasm] => Prostaglandin-D3 [cytoplasm]
   Genes: Slc22a26

1977. Organic anion transporter 5 Utilized transport
   Prostaglandin-D3 [extracellular] + 1.52646 prot_A0JNU1 [cytoplasm] => Prostaglandin-D3 [cytoplasm]
   Genes: Slc22a29

1978. Organic anion transporter 5 Utilized transport
   Prostaglandin-D3 [extracellular] + 1.62997 prot_Q810T7 [cytoplasm] => Prostaglandin-D3 [cytoplasm]
   Genes: Slc22a30

1979. Organic anion transporter 5 Utilized transport
   Prostaglandin-D3 [extracellular] + 1.85433 prot_Q8BWE8 [cytoplasm] => Prostaglandin-D3 [cytoplasm]
   Genes: Slc22a28

1980. Resistance-Nodulation-Cell Division (RND) TCDB:2.A.60.1.2 (reversible)
   Reduced Glutathione [extracellular] + Bicarbonate [extracellular] + Prostaglandin E1 [cytoplasm] + 2.03531 prot_Q3TED0 [cytoplasm] => Reduced Glutathione [cytoplasm] + Bicarbonate [cytoplasm] + Prostaglandin E1 [extracellular]
   Genes: Slco2a1

1981. Resistance-Nodulation-Cell Division (RND) TCDB:2.A.60.1.2
   Reduced Glutathione [cytoplasm] + Bicarbonate [cytoplasm] + Leukotriene D4 [extracellular] + 2.03531 prot_Q3TED0 [cytoplasm] => Reduced Glutathione [extracellular] + Bicarbonate [extracellular] + Leukotriene D4 [cytoplasm]
   Genes: Slco2a1

1982. Resistance-Nodulation-Cell Division (RND) TCDB:2.A.60.1.2 (reversible)
   Prostaglandin-E3 [cytoplasm] + Reduced Glutathione [extracellular] + Bicarbonate [extracellular] + 2.03531 prot_Q3TED0 [cytoplasm] => Prostaglandin-E3 [extracellular] + Reduced Glutathione [cytoplasm] + Bicarbonate [cytoplasm]
   Genes: Slco2a1

1983. Transport of Prostaglandin E3, Lactate Antiport (reversible)
   Prostaglandin-E3 [extracellular] + (S)-Lactate [cytoplasm] => Prostaglandin-E3 [cytoplasm] + (S)-Lactate [extracellular]

1984. Transport of Prostaglandin E3, Lactate Antiport
   Prostaglandin-E3 [cytoplasm] + (S)-Lactate [extracellular] => Prostaglandin-E3 [extracellular] + (S)-Lactate [cytoplasm]

1985. Resistance-Nodulation-Cell Division (RND) TCDB:2.A.60.1.5
   Glutathionyl-Leuc4 [cytoplasm] + Prostaglandin-E3 [extracellular] + Bicarbonate [cytoplasm] + 0.0292857 prot_Q8BZU3 [cytoplasm] => Glutathionyl-Leuc4 [extracellular] + Prostaglandin-E3 [cytoplasm] + Bicarbonate [extracellular]
   Genes: Slco2b1

1986. Organic anion transporter 5 Utilized transport (reversible)
   Prostaglandin-E3 [cytoplasm] + 3.91085 prot_Q76M72 [cytoplasm] => Prostaglandin-E3 [extracellular]
   Genes: Slc22a27

1987. Resistance-Nodulation-Cell Division (RND) TCDB:2.A.60.1.5
   1-(S-Glutathionyl)-2,4-Dinitrobenzene [cytoplasm] + Prostaglandin-E3 [extracellular] + Bicarbonate [cytoplasm] + 0.0090418 prot_Q8BZU3 [cytoplasm] => 1-(S-Glutathionyl)-2,4-Dinitrobenzene [extracellular] + Prostaglandin-E3 [cytoplasm] + Bicarbonate [extracellular]
   Genes: Slco2b1

1988. Organic anion transporter 5 Utilized transport (reversible)
   Prostaglandin-E3 [cytoplasm] + 9.06038 prot_Q8VCA0 [cytoplasm] => Prostaglandin-E3 [extracellular]
   Genes: Slc22a19

1989. Resistance-Nodulation-Cell Division (RND) TCDB:2.A.60.1.5
   S-Glutathionyl-Ethacrynic-Acid [cytoplasm] + Prostaglandin-E3 [extracellular] + Bicarbonate [cytoplasm] + 0.0292857 prot_Q8BZU3 [cytoplasm] => S-Glutathionyl-Ethacrynic-Acid [extracellular] + Prostaglandin-E3 [cytoplasm] + Bicarbonate [extracellular]
   Genes: Slco2b1

1990. Organic anion transporter 5 Utilized transport (reversible)
   Prostaglandin-E3 [cytoplasm] + 12.9008 prot_Q8VDE6 [cytoplasm] => Prostaglandin-E3 [extracellular]
   Genes: Slc22a26

1991. Resistance-Nodulation-Cell Division (RND) TCDB:2.A.60.1.2
   Prostaglandin-E3 [extracellular] + Reduced Glutathione [cytoplasm] + Bicarbonate [cytoplasm] + 2.03531 prot_Q3TED0 [cytoplasm] => Prostaglandin-E3 [cytoplasm] + Reduced Glutathione [extracellular] + Bicarbonate [extracellular]
   Genes: Slco2a1

1992. Organic anion transporter 5 Utilized transport (reversible)
   Prostaglandin-E3 [cytoplasm] + 2.33831 prot_A0JNU1 [cytoplasm] => Prostaglandin-E3 [extracellular]
   Genes: Slc22a29

1993. Organic anion transporter 5 Utilized transport
   Prostaglandin-E3 [extracellular] + 3.91085 prot_Q76M72 [cytoplasm] => Prostaglandin-E3 [cytoplasm]
   Genes: Slc22a27

1994. Organic anion transporter 5 Utilized transport (reversible)
   Prostaglandin-E3 [cytoplasm] + 3.07617 prot_Q810T7 [cytoplasm] => Prostaglandin-E3 [extracellular]
   Genes: Slc22a30

1995. Organic anion transporter 5 Utilized transport
   Prostaglandin-E3 [extracellular] + 9.06038 prot_Q8VCA0 [cytoplasm] => Prostaglandin-E3 [cytoplasm]
   Genes: Slc22a19

1996. Organic anion transporter 5 Utilized transport (reversible)
   Prostaglandin-E3 [cytoplasm] + 1.66829 prot_Q8BWE8 [cytoplasm] => Prostaglandin-E3 [extracellular]
   Genes: Slc22a28

1997. Organic anion transporter 5 Utilized transport
   Prostaglandin-E3 [extracellular] + 12.9008 prot_Q8VDE6 [cytoplasm] => Prostaglandin-E3 [cytoplasm]
   Genes: Slc22a26

1998. Organic anion transporter 5 Utilized transport
   Prostaglandin-E3 [extracellular] + 2.33831 prot_A0JNU1 [cytoplasm] => Prostaglandin-E3 [cytoplasm]
   Genes: Slc22a29

1999. Organic anion transporter 5 Utilized transport
   Prostaglandin-E3 [extracellular] + 3.07617 prot_Q810T7 [cytoplasm] => Prostaglandin-E3 [cytoplasm]
   Genes: Slc22a30

2000. Organic anion transporter 5 Utilized transport
   Prostaglandin-E3 [extracellular] + 1.66829 prot_Q8BWE8 [cytoplasm] => Prostaglandin-E3 [cytoplasm]
   Genes: Slc22a28

2001. Resistance-Nodulation-Cell Division (RND) TCDB:2.A.60.1.2 (reversible)
   Prostaglandin-F1Alpha [cytoplasm] + Reduced Glutathione [extracellular] + Bicarbonate [extracellular] + 2.03531 prot_Q3TED0 [cytoplasm] => Prostaglandin-F1Alpha [extracellular] + Reduced Glutathione [cytoplasm] + Bicarbonate [cytoplasm]
   Genes: Slco2a1

2002. Resistance-Nodulation-Cell Division (RND) TCDB:2.A.60.1.5
   Glutathionyl-Leuc4 [cytoplasm] + Prostaglandin-F1Alpha [extracellular] + Bicarbonate [cytoplasm] + 0.0292857 prot_Q8BZU3 [cytoplasm] => Glutathionyl-Leuc4 [extracellular] + Prostaglandin-F1Alpha [cytoplasm] + Bicarbonate [extracellular]
   Genes: Slco2b1

2003. Organic anion transporter 5 Utilized transport (reversible)
   Prostaglandin-F1Alpha [cytoplasm] + 1.85338 prot_Q76M72 [cytoplasm] => Prostaglandin-F1Alpha [extracellular]
   Genes: Slc22a27

2004. Resistance-Nodulation-Cell Division (RND) TCDB:2.A.60.1.5
   1-(S-Glutathionyl)-2,4-Dinitrobenzene [cytoplasm] + Prostaglandin-F1Alpha [extracellular] + Bicarbonate [cytoplasm] + 0.0090418 prot_Q8BZU3 [cytoplasm] => 1-(S-Glutathionyl)-2,4-Dinitrobenzene [extracellular] + Prostaglandin-F1Alpha [cytoplasm] + Bicarbonate [extracellular]
   Genes: Slco2b1

2005. Organic anion transporter 5 Utilized transport (reversible)
   Prostaglandin-F1Alpha [cytoplasm] + 1.8181 prot_Q8VCA0 [cytoplasm] => Prostaglandin-F1Alpha [extracellular]
   Genes: Slc22a19

2006. Resistance-Nodulation-Cell Division (RND) TCDB:2.A.60.1.5
   S-Glutathionyl-Ethacrynic-Acid [cytoplasm] + Prostaglandin-F1Alpha [extracellular] + Bicarbonate [cytoplasm] + 0.0292857 prot_Q8BZU3 [cytoplasm] => S-Glutathionyl-Ethacrynic-Acid [extracellular] + Prostaglandin-F1Alpha [cytoplasm] + Bicarbonate [extracellular]
   Genes: Slco2b1

2007. Organic anion transporter 5 Utilized transport (reversible)
   Prostaglandin-F1Alpha [cytoplasm] + 1.82377 prot_Q8VDE6 [cytoplasm] => Prostaglandin-F1Alpha [extracellular]
   Genes: Slc22a26

2008. Resistance-Nodulation-Cell Division (RND) TCDB:2.A.60.1.2
   Prostaglandin-F1Alpha [extracellular] + Reduced Glutathione [cytoplasm] + Bicarbonate [cytoplasm] + 2.03531 prot_Q3TED0 [cytoplasm] => Prostaglandin-F1Alpha [cytoplasm] + Reduced Glutathione [extracellular] + Bicarbonate [extracellular]
   Genes: Slco2a1

2009. Organic anion transporter 5 Utilized transport (reversible)
   Prostaglandin-F1Alpha [cytoplasm] + 1.52646 prot_A0JNU1 [cytoplasm] => Prostaglandin-F1Alpha [extracellular]
   Genes: Slc22a29

2010. Organic anion transporter 5 Utilized transport
   Prostaglandin-F1Alpha [extracellular] + 1.85338 prot_Q76M72 [cytoplasm] => Prostaglandin-F1Alpha [cytoplasm]
   Genes: Slc22a27

2011. Organic anion transporter 5 Utilized transport (reversible)
   Prostaglandin-F1Alpha [cytoplasm] + 1.62997 prot_Q810T7 [cytoplasm] => Prostaglandin-F1Alpha [extracellular]
   Genes: Slc22a30

2012. Organic anion transporter 5 Utilized transport
   Prostaglandin-F1Alpha [extracellular] + 1.8181 prot_Q8VCA0 [cytoplasm] => Prostaglandin-F1Alpha [cytoplasm]
   Genes: Slc22a19

2013. Organic anion transporter 5 Utilized transport (reversible)
   Prostaglandin-F1Alpha [cytoplasm] + 1.85433 prot_Q8BWE8 [cytoplasm] => Prostaglandin-F1Alpha [extracellular]
   Genes: Slc22a28

2014. Organic anion transporter 5 Utilized transport
   Prostaglandin-F1Alpha [extracellular] + 1.82377 prot_Q8VDE6 [cytoplasm] => Prostaglandin-F1Alpha [cytoplasm]
   Genes: Slc22a26

2015. Organic anion transporter 5 Utilized transport
   Prostaglandin-F1Alpha [extracellular] + 1.52646 prot_A0JNU1 [cytoplasm] => Prostaglandin-F1Alpha [cytoplasm]
   Genes: Slc22a29

2016. Organic anion transporter 5 Utilized transport
   Prostaglandin-F1Alpha [extracellular] + 1.62997 prot_Q810T7 [cytoplasm] => Prostaglandin-F1Alpha [cytoplasm]
   Genes: Slc22a30

2017. Organic anion transporter 5 Utilized transport
   Prostaglandin-F1Alpha [extracellular] + 1.85433 prot_Q8BWE8 [cytoplasm] => Prostaglandin-F1Alpha [cytoplasm]
   Genes: Slc22a28

2018. Resistance-Nodulation-Cell Division (RND) TCDB:2.A.60.1.2 (reversible)
   Reduced Glutathione [extracellular] + Bicarbonate [extracellular] + Prostaglandin F2Alpha [cytoplasm] + 2.03531 prot_Q3TED0 [cytoplasm] => Reduced Glutathione [cytoplasm] + Bicarbonate [cytoplasm] + Prostaglandin F2Alpha [extracellular]
   Genes: Slco2a1

2019. Resistance-Nodulation-Cell Division (RND) TCDB:2.A.60.1.2
   Reduced Glutathione [cytoplasm] + Bicarbonate [cytoplasm] + 2.03531 prot_Q3TED0 [cytoplasm] + W-Hydroxyl Arachidonic Acid [extracellular] => Reduced Glutathione [extracellular] + Bicarbonate [extracellular] + W-Hydroxyl Arachidonic Acid [cytoplasm]
   Genes: Slco2a1

2020. Resistance-Nodulation-Cell Division (RND) TCDB:2.A.60.1.2 (reversible)
   Prostaglandin-F2Beta [cytoplasm] + Reduced Glutathione [extracellular] + Bicarbonate [extracellular] + 2.03531 prot_Q3TED0 [cytoplasm] => Prostaglandin-F2Beta [extracellular] + Reduced Glutathione [cytoplasm] + Bicarbonate [cytoplasm]
   Genes: Slco2a1

2021. Resistance-Nodulation-Cell Division (RND) TCDB:2.A.60.1.5
   Glutathionyl-Leuc4 [cytoplasm] + Prostaglandin-F2Beta [extracellular] + Bicarbonate [cytoplasm] + 0.0292857 prot_Q8BZU3 [cytoplasm] => Glutathionyl-Leuc4 [extracellular] + Prostaglandin-F2Beta [cytoplasm] + Bicarbonate [extracellular]
   Genes: Slco2b1

2022. Organic anion transporter 5 Utilized transport (reversible)
   Prostaglandin-F2Beta [cytoplasm] + 1.85338 prot_Q76M72 [cytoplasm] => Prostaglandin-F2Beta [extracellular]
   Genes: Slc22a27

2023. Resistance-Nodulation-Cell Division (RND) TCDB:2.A.60.1.5
   1-(S-Glutathionyl)-2,4-Dinitrobenzene [cytoplasm] + Prostaglandin-F2Beta [extracellular] + Bicarbonate [cytoplasm] + 0.0090418 prot_Q8BZU3 [cytoplasm] => 1-(S-Glutathionyl)-2,4-Dinitrobenzene [extracellular] + Prostaglandin-F2Beta [cytoplasm] + Bicarbonate [extracellular]
   Genes: Slco2b1

2024. Organic anion transporter 5 Utilized transport (reversible)
   Prostaglandin-F2Beta [cytoplasm] + 1.8181 prot_Q8VCA0 [cytoplasm] => Prostaglandin-F2Beta [extracellular]
   Genes: Slc22a19

2025. Resistance-Nodulation-Cell Division (RND) TCDB:2.A.60.1.5
   S-Glutathionyl-Ethacrynic-Acid [cytoplasm] + Prostaglandin-F2Beta [extracellular] + Bicarbonate [cytoplasm] + 0.0292857 prot_Q8BZU3 [cytoplasm] => S-Glutathionyl-Ethacrynic-Acid [extracellular] + Prostaglandin-F2Beta [cytoplasm] + Bicarbonate [extracellular]
   Genes: Slco2b1

2026. Organic anion transporter 5 Utilized transport (reversible)
   Prostaglandin-F2Beta [cytoplasm] + 1.82377 prot_Q8VDE6 [cytoplasm] => Prostaglandin-F2Beta [extracellular]
   Genes: Slc22a26

2027. Resistance-Nodulation-Cell Division (RND) TCDB:2.A.60.1.2
   Prostaglandin-F2Beta [extracellular] + Reduced Glutathione [cytoplasm] + Bicarbonate [cytoplasm] + 2.03531 prot_Q3TED0 [cytoplasm] => Prostaglandin-F2Beta [cytoplasm] + Reduced Glutathione [extracellular] + Bicarbonate [extracellular]
   Genes: Slco2a1

2028. Organic anion transporter 5 Utilized transport (reversible)
   Prostaglandin-F2Beta [cytoplasm] + 1.52646 prot_A0JNU1 [cytoplasm] => Prostaglandin-F2Beta [extracellular]
   Genes: Slc22a29

2029. Organic anion transporter 5 Utilized transport
   Prostaglandin-F2Beta [extracellular] + 1.85338 prot_Q76M72 [cytoplasm] => Prostaglandin-F2Beta [cytoplasm]
   Genes: Slc22a27

2030. Organic anion transporter 5 Utilized transport (reversible)
   Prostaglandin-F2Beta [cytoplasm] + 1.62997 prot_Q810T7 [cytoplasm] => Prostaglandin-F2Beta [extracellular]
   Genes: Slc22a30

2031. Organic anion transporter 5 Utilized transport
   Prostaglandin-F2Beta [extracellular] + 1.8181 prot_Q8VCA0 [cytoplasm] => Prostaglandin-F2Beta [cytoplasm]
   Genes: Slc22a19

2032. Organic anion transporter 5 Utilized transport (reversible)
   Prostaglandin-F2Beta [cytoplasm] + 1.85433 prot_Q8BWE8 [cytoplasm] => Prostaglandin-F2Beta [extracellular]
   Genes: Slc22a28

2033. Organic anion transporter 5 Utilized transport
   Prostaglandin-F2Beta [extracellular] + 1.82377 prot_Q8VDE6 [cytoplasm] => Prostaglandin-F2Beta [cytoplasm]
   Genes: Slc22a26

2034. Organic anion transporter 5 Utilized transport
   Prostaglandin-F2Beta [extracellular] + 1.52646 prot_A0JNU1 [cytoplasm] => Prostaglandin-F2Beta [cytoplasm]
   Genes: Slc22a29

2035. Organic anion transporter 5 Utilized transport
   Prostaglandin-F2Beta [extracellular] + 1.62997 prot_Q810T7 [cytoplasm] => Prostaglandin-F2Beta [cytoplasm]
   Genes: Slc22a30

2036. Organic anion transporter 5 Utilized transport
   Prostaglandin-F2Beta [extracellular] + 1.85433 prot_Q8BWE8 [cytoplasm] => Prostaglandin-F2Beta [cytoplasm]
   Genes: Slc22a28

2037. Resistance-Nodulation-Cell Division (RND) TCDB:2.A.60.1.2 (reversible)
   Prostaglandin-G2 [cytoplasm] + Reduced Glutathione [extracellular] + Bicarbonate [extracellular] + 2.03531 prot_Q3TED0 [cytoplasm] => Prostaglandin-G2 [extracellular] + Reduced Glutathione [cytoplasm] + Bicarbonate [cytoplasm]
   Genes: Slco2a1

2038. Resistance-Nodulation-Cell Division (RND) TCDB:2.A.60.1.5
   Glutathionyl-Leuc4 [cytoplasm] + Prostaglandin-G2 [extracellular] + Bicarbonate [cytoplasm] + 0.00919093 prot_Q8BZU3 [cytoplasm] => Glutathionyl-Leuc4 [extracellular] + Prostaglandin-G2 [cytoplasm] + Bicarbonate [extracellular]
   Genes: Slco2b1

2039. Organic anion transporter 5 Utilized transport (reversible)
   Prostaglandin-G2 [cytoplasm] + 0.872927 prot_Q76M72 [cytoplasm] => Prostaglandin-G2 [extracellular]
   Genes: Slc22a27

2040. Resistance-Nodulation-Cell Division (RND) TCDB:2.A.60.1.5
   1-(S-Glutathionyl)-2,4-Dinitrobenzene [cytoplasm] + Prostaglandin-G2 [extracellular] + Bicarbonate [cytoplasm] + 0.0090418 prot_Q8BZU3 [cytoplasm] => 1-(S-Glutathionyl)-2,4-Dinitrobenzene [extracellular] + Prostaglandin-G2 [cytoplasm] + Bicarbonate [extracellular]
   Genes: Slco2b1

2041. Organic anion transporter 5 Utilized transport (reversible)
   Prostaglandin-G2 [cytoplasm] + 1.98937 prot_Q8VCA0 [cytoplasm] => Prostaglandin-G2 [extracellular]
   Genes: Slc22a19

2042. Resistance-Nodulation-Cell Division (RND) TCDB:2.A.60.1.5
   S-Glutathionyl-Ethacrynic-Acid [cytoplasm] + Prostaglandin-G2 [extracellular] + Bicarbonate [cytoplasm] + 0.00919093 prot_Q8BZU3 [cytoplasm] => S-Glutathionyl-Ethacrynic-Acid [extracellular] + Prostaglandin-G2 [cytoplasm] + Bicarbonate [extracellular]
   Genes: Slco2b1

2043. Organic anion transporter 5 Utilized transport (reversible)
   Prostaglandin-G2 [cytoplasm] + 6.30603 prot_Q8VDE6 [cytoplasm] => Prostaglandin-G2 [extracellular]
   Genes: Slc22a26

2044. Resistance-Nodulation-Cell Division (RND) TCDB:2.A.60.1.2
   Prostaglandin-G2 [extracellular] + Reduced Glutathione [cytoplasm] + Bicarbonate [cytoplasm] + 2.03531 prot_Q3TED0 [cytoplasm] => Prostaglandin-G2 [cytoplasm] + Reduced Glutathione [extracellular] + Bicarbonate [extracellular]
   Genes: Slco2a1

2045. Organic anion transporter 5 Utilized transport (reversible)
   Prostaglandin-G2 [cytoplasm] + 0.359308 prot_A0JNU1 [cytoplasm] => Prostaglandin-G2 [extracellular]
   Genes: Slc22a29

2046. Organic anion transporter 5 Utilized transport
   Prostaglandin-G2 [extracellular] + 0.872927 prot_Q76M72 [cytoplasm] => Prostaglandin-G2 [cytoplasm]
   Genes: Slc22a27

2047. Organic anion transporter 5 Utilized transport (reversible)
   Prostaglandin-G2 [cytoplasm] + 0.702553 prot_Q810T7 [cytoplasm] => Prostaglandin-G2 [extracellular]
   Genes: Slc22a30

2048. Organic anion transporter 5 Utilized transport
   Prostaglandin-G2 [extracellular] + 1.98937 prot_Q8VCA0 [cytoplasm] => Prostaglandin-G2 [cytoplasm]
   Genes: Slc22a19

2049. Organic anion transporter 5 Utilized transport (reversible)
   Prostaglandin-G2 [cytoplasm] + 0.306334 prot_Q8BWE8 [cytoplasm] => Prostaglandin-G2 [extracellular]
   Genes: Slc22a28

2050. Organic anion transporter 5 Utilized transport
   Prostaglandin-G2 [extracellular] + 6.30603 prot_Q8VDE6 [cytoplasm] => Prostaglandin-G2 [cytoplasm]
   Genes: Slc22a26

2051. Organic anion transporter 5 Utilized transport
   Prostaglandin-G2 [extracellular] + 0.359308 prot_A0JNU1 [cytoplasm] => Prostaglandin-G2 [cytoplasm]
   Genes: Slc22a29

2052. Organic anion transporter 5 Utilized transport
   Prostaglandin-G2 [extracellular] + 0.702553 prot_Q810T7 [cytoplasm] => Prostaglandin-G2 [cytoplasm]
   Genes: Slc22a30

2053. Organic anion transporter 5 Utilized transport
   Prostaglandin-G2 [extracellular] + 0.306334 prot_Q8BWE8 [cytoplasm] => Prostaglandin-G2 [cytoplasm]
   Genes: Slc22a28

2054. Resistance-Nodulation-Cell Division (RND) TCDB:2.A.60.1.2 (reversible)
   Reduced Glutathione [extracellular] + Bicarbonate [extracellular] + Prostaglandin H2 [cytoplasm] + 2.03531 prot_Q3TED0 [cytoplasm] => Reduced Glutathione [cytoplasm] + Bicarbonate [cytoplasm] + Prostaglandin H2 [extracellular]
   Genes: Slco2a1

2055. Resistance-Nodulation-Cell Division (RND) TCDB:2.A.60.1.2
   Reduced Glutathione [cytoplasm] + Bicarbonate [cytoplasm] + Leukotriene A4 [extracellular] + 2.03531 prot_Q3TED0 [cytoplasm] => Reduced Glutathione [extracellular] + Bicarbonate [extracellular] + Leukotriene A4 [cytoplasm]
   Genes: Slco2a1

2056. Resistance-Nodulation-Cell Division (RND) TCDB:2.A.60.1.2 (reversible)
   Reduced Glutathione [extracellular] + Bicarbonate [extracellular] + Prostaglandin I2 [cytoplasm] + 2.03531 prot_Q3TED0 [cytoplasm] => Reduced Glutathione [cytoplasm] + Bicarbonate [cytoplasm] + Prostaglandin I2 [extracellular]
   Genes: Slco2a1

2057. Resistance-Nodulation-Cell Division (RND) TCDB:2.A.60.1.2
   Reduced Glutathione [cytoplasm] + Bicarbonate [cytoplasm] + Leukotriene B4 [extracellular] + 2.03531 prot_Q3TED0 [cytoplasm] => Reduced Glutathione [extracellular] + Bicarbonate [extracellular] + Leukotriene B4 [cytoplasm]
   Genes: Slco2a1

2058. Leukotriene B4 transmembrane (homo sapiens) transport (reversible)
   Leukotriene B4 [cytoplasm] + 0.923807 prot_Q76M72 [cytoplasm] => Leukotriene B4 [extracellular]
   Genes: Slc22a27

2059. Leukotriene B4 transmembrane (homo sapiens) transport
   Leukotriene B4 [extracellular] + 0.923807 prot_Q76M72 [cytoplasm] => Leukotriene B4 [cytoplasm]
   Genes: Slc22a27

2060. Leukotriene B4 transmembrane (homo sapiens) transport (reversible)
   Leukotriene B4 [cytoplasm] + 2.15765 prot_Q8VCA0 [cytoplasm] => Leukotriene B4 [extracellular]
   Genes: Slc22a19

2061. Leukotriene B4 transmembrane (homo sapiens) transport
   Leukotriene B4 [extracellular] + 2.15765 prot_Q8VCA0 [cytoplasm] => Leukotriene B4 [cytoplasm]
   Genes: Slc22a19

2062. Leukotriene B4 transmembrane (homo sapiens) transport (reversible)
   Leukotriene B4 [cytoplasm] + 6.52111 prot_Q8VDE6 [cytoplasm] => Leukotriene B4 [extracellular]
   Genes: Slc22a26

2063. Leukotriene B4 transmembrane (homo sapiens) transport
   Leukotriene B4 [extracellular] + 6.52111 prot_Q8VDE6 [cytoplasm] => Leukotriene B4 [cytoplasm]
   Genes: Slc22a26

2064. Leukotriene B4 transmembrane (homo sapiens) transport (reversible)
   Leukotriene B4 [cytoplasm] + 0.378487 prot_A0JNU1 [cytoplasm] => Leukotriene B4 [extracellular]
   Genes: Slc22a29

2065. Leukotriene B4 transmembrane (homo sapiens) transport
   Leukotriene B4 [extracellular] + 0.378487 prot_A0JNU1 [cytoplasm] => Leukotriene B4 [cytoplasm]
   Genes: Slc22a29

2066. Leukotriene B4 transmembrane (homo sapiens) transport (reversible)
   Leukotriene B4 [cytoplasm] + 0.7435 prot_Q810T7 [cytoplasm] => Leukotriene B4 [extracellular]
   Genes: Slc22a30

2067. Leukotriene B4 transmembrane (homo sapiens) transport
   Leukotriene B4 [extracellular] + 0.7435 prot_Q810T7 [cytoplasm] => Leukotriene B4 [cytoplasm]
   Genes: Slc22a30

2068. Leukotriene B4 transmembrane (homo sapiens) transport (reversible)
   Leukotriene B4 [cytoplasm] + 0.322685 prot_Q8BWE8 [cytoplasm] => Leukotriene B4 [extracellular]
   Genes: Slc22a28

2069. Leukotriene B4 transmembrane (homo sapiens) transport
   Leukotriene B4 [extracellular] + 0.322685 prot_Q8BWE8 [cytoplasm] => Leukotriene B4 [cytoplasm]
   Genes: Slc22a28

2070. Resistance-Nodulation-Cell Division (RND) TCDB:2.A.60.1.5
   Glutathionyl-Leuc4 [cytoplasm] + Bicarbonate [cytoplasm] + Leukotriene B4 [extracellular] + 0.00918774 prot_Q8BZU3 [cytoplasm] => Glutathionyl-Leuc4 [extracellular] + Bicarbonate [extracellular] + Leukotriene B4 [cytoplasm]
   Genes: Slco2b1

2071. Resistance-Nodulation-Cell Division (RND) TCDB:2.A.60.1.5
   1-(S-Glutathionyl)-2,4-Dinitrobenzene [cytoplasm] + Bicarbonate [cytoplasm] + Leukotriene B4 [extracellular] + 0.0090418 prot_Q8BZU3 [cytoplasm] => 1-(S-Glutathionyl)-2,4-Dinitrobenzene [extracellular] + Bicarbonate [extracellular] + Leukotriene B4 [cytoplasm]
   Genes: Slco2b1

2072. Resistance-Nodulation-Cell Division (RND) TCDB:2.A.60.1.5
   S-Glutathionyl-Ethacrynic-Acid [cytoplasm] + Bicarbonate [cytoplasm] + Leukotriene B4 [extracellular] + 0.00918774 prot_Q8BZU3 [cytoplasm] => S-Glutathionyl-Ethacrynic-Acid [extracellular] + Bicarbonate [extracellular] + Leukotriene B4 [cytoplasm]
   Genes: Slco2b1

2073. Resistance-Nodulation-Cell Division (RND) TCDB:2.A.60.1.2
   Reduced Glutathione [cytoplasm] + Bicarbonate [cytoplasm] + Leukotriene F4 [extracellular] + 2.03531 prot_Q3TED0 [cytoplasm] => Reduced Glutathione [extracellular] + Bicarbonate [extracellular] + Leukotriene F4 [cytoplasm]
   Genes: Slco2a1

2074. Leukotriene F4 transport (reversible)
   Leukotriene F4 [cytoplasm] + 1.41831 prot_Q76M72 [cytoplasm] => Leukotriene F4 [extracellular]
   Genes: Slc22a27

2075. Leukotriene F4 transport
   Leukotriene F4 [extracellular] + 1.41831 prot_Q76M72 [cytoplasm] => Leukotriene F4 [cytoplasm]
   Genes: Slc22a27

2076. Leukotriene F4 transport (reversible)
   Leukotriene F4 [cytoplasm] + 3.50965 prot_Q8VCA0 [cytoplasm] => Leukotriene F4 [extracellular]
   Genes: Slc22a19

2077. Leukotriene F4 transport
   Leukotriene F4 [extracellular] + 3.50965 prot_Q8VCA0 [cytoplasm] => Leukotriene F4 [cytoplasm]
   Genes: Slc22a19

2078. Leukotriene F4 transport (reversible)
   Leukotriene F4 [cytoplasm] + 7.08001 prot_Q8VDE6 [cytoplasm] => Leukotriene F4 [extracellular]
   Genes: Slc22a26

2079. Leukotriene F4 transport
   Leukotriene F4 [extracellular] + 7.08001 prot_Q8VDE6 [cytoplasm] => Leukotriene F4 [cytoplasm]
   Genes: Slc22a26

2080. Leukotriene F4 transport (reversible)
   Leukotriene F4 [cytoplasm] + 0.59655 prot_A0JNU1 [cytoplasm] => Leukotriene F4 [extracellular]
   Genes: Slc22a29

2081. Leukotriene F4 transport
   Leukotriene F4 [extracellular] + 0.59655 prot_A0JNU1 [cytoplasm] => Leukotriene F4 [cytoplasm]
   Genes: Slc22a29

2082. Leukotriene F4 transport (reversible)
   Leukotriene F4 [cytoplasm] + 1.14149 prot_Q810T7 [cytoplasm] => Leukotriene F4 [extracellular]
   Genes: Slc22a30

2083. Leukotriene F4 transport
   Leukotriene F4 [extracellular] + 1.14149 prot_Q810T7 [cytoplasm] => Leukotriene F4 [cytoplasm]
   Genes: Slc22a30

2084. Leukotriene F4 transport (reversible)
   Leukotriene F4 [cytoplasm] + 0.5086 prot_Q8BWE8 [cytoplasm] => Leukotriene F4 [extracellular]
   Genes: Slc22a28

2085. Leukotriene F4 transport
   Leukotriene F4 [extracellular] + 0.5086 prot_Q8BWE8 [cytoplasm] => Leukotriene F4 [cytoplasm]
   Genes: Slc22a28

2086. Resistance-Nodulation-Cell Division (RND) TCDB:2.A.60.1.5
   Glutathionyl-Leuc4 [cytoplasm] + Bicarbonate [cytoplasm] + Leukotriene F4 [extracellular] + 0.0151218 prot_Q8BZU3 [cytoplasm] => Glutathionyl-Leuc4 [extracellular] + Bicarbonate [extracellular] + Leukotriene F4 [cytoplasm]
   Genes: Slco2b1

2087. Resistance-Nodulation-Cell Division (RND) TCDB:2.A.60.1.5
   1-(S-Glutathionyl)-2,4-Dinitrobenzene [cytoplasm] + Bicarbonate [cytoplasm] + Leukotriene F4 [extracellular] + 0.0090418 prot_Q8BZU3 [cytoplasm] => 1-(S-Glutathionyl)-2,4-Dinitrobenzene [extracellular] + Bicarbonate [extracellular] + Leukotriene F4 [cytoplasm]
   Genes: Slco2b1

2088. Resistance-Nodulation-Cell Division (RND) TCDB:2.A.60.1.5
   S-Glutathionyl-Ethacrynic-Acid [cytoplasm] + Bicarbonate [cytoplasm] + Leukotriene F4 [extracellular] + 0.0151218 prot_Q8BZU3 [cytoplasm] => S-Glutathionyl-Ethacrynic-Acid [extracellular] + Bicarbonate [extracellular] + Leukotriene F4 [cytoplasm]
   Genes: Slco2b1

2089. Resistance-Nodulation-Cell Division (RND) TCDB:2.A.60.1.2
   Prostaglandin-A2 [extracellular] + Reduced Glutathione [cytoplasm] + Bicarbonate [cytoplasm] + 2.03531 prot_Q3TED0 [cytoplasm] => Prostaglandin-A2 [cytoplasm] + Reduced Glutathione [extracellular] + Bicarbonate [extracellular]
   Genes: Slco2a1

2090. Organic anion transporter 5 Utilized transport (reversible)
   Prostaglandin-A2 [cytoplasm] + 1.8181 prot_Q8VCA0 [cytoplasm] => Prostaglandin-A2 [extracellular]
   Genes: Slc22a19

2091. Organic anion transporter 5 Utilized transport
   Prostaglandin-A2 [extracellular] + 1.85338 prot_Q76M72 [cytoplasm] => Prostaglandin-A2 [cytoplasm]
   Genes: Slc22a27

2092. Organic anion transporter 5 Utilized transport (reversible)
   Prostaglandin-A2 [cytoplasm] + 1.82377 prot_Q8VDE6 [cytoplasm] => Prostaglandin-A2 [extracellular]
   Genes: Slc22a26

2093. Organic anion transporter 5 Utilized transport
   Prostaglandin-A2 [extracellular] + 1.8181 prot_Q8VCA0 [cytoplasm] => Prostaglandin-A2 [cytoplasm]
   Genes: Slc22a19

2094. Organic anion transporter 5 Utilized transport (reversible)
   Prostaglandin-A2 [cytoplasm] + 1.52646 prot_A0JNU1 [cytoplasm] => Prostaglandin-A2 [extracellular]
   Genes: Slc22a29

2095. Organic anion transporter 5 Utilized transport
   Prostaglandin-A2 [extracellular] + 1.82377 prot_Q8VDE6 [cytoplasm] => Prostaglandin-A2 [cytoplasm]
   Genes: Slc22a26

2096. Organic anion transporter 5 Utilized transport (reversible)
   Prostaglandin-A2 [cytoplasm] + 1.62997 prot_Q810T7 [cytoplasm] => Prostaglandin-A2 [extracellular]
   Genes: Slc22a30

2097. Organic anion transporter 5 Utilized transport
   Prostaglandin-A2 [extracellular] + 1.52646 prot_A0JNU1 [cytoplasm] => Prostaglandin-A2 [cytoplasm]
   Genes: Slc22a29

2098. Organic anion transporter 5 Utilized transport (reversible)
   Prostaglandin-A2 [cytoplasm] + 1.85433 prot_Q8BWE8 [cytoplasm] => Prostaglandin-A2 [extracellular]
   Genes: Slc22a28

2099. Organic anion transporter 5 Utilized transport
   Prostaglandin-A2 [extracellular] + 1.62997 prot_Q810T7 [cytoplasm] => Prostaglandin-A2 [cytoplasm]
   Genes: Slc22a30

2100. Organic anion transporter 5 Utilized transport
   Prostaglandin-A2 [extracellular] + 1.85433 prot_Q8BWE8 [cytoplasm] => Prostaglandin-A2 [cytoplasm]
   Genes: Slc22a28

2101. Resistance-Nodulation-Cell Division (RND) TCDB:2.A.60.1.2
   Reduced Glutathione [cytoplasm] + Bicarbonate [cytoplasm] + Prostaglandin D2 [extracellular] + 2.03531 prot_Q3TED0 [cytoplasm] => Reduced Glutathione [extracellular] + Bicarbonate [extracellular] + Prostaglandin D2 [cytoplasm]
   Genes: Slco2a1

2102. Organic anion transporter 5 Utilized transport (reversible)
   Prostaglandin D2 [cytoplasm] + 3.56082 prot_Q76M72 [cytoplasm] => Prostaglandin D2 [extracellular]
   Genes: Slc22a27

2103. Resistance-Nodulation-Cell Division (RND) TCDB:2.A.60.1.5
   Glutathionyl-Leuc4 [cytoplasm] + Bicarbonate [cytoplasm] + Prostaglandin D2 [extracellular] + 0.0292857 prot_Q8BZU3 [cytoplasm] => Glutathionyl-Leuc4 [extracellular] + Bicarbonate [extracellular] + Prostaglandin D2 [cytoplasm]
   Genes: Slco2b1

2104. Organic anion transporter 5 Utilized transport (reversible)
   Prostaglandin D2 [cytoplasm] + 23.397 prot_Q8VCA0 [cytoplasm] => Prostaglandin D2 [extracellular]
   Genes: Slc22a19

2105. Resistance-Nodulation-Cell Division (RND) TCDB:2.A.60.1.5
   1-(S-Glutathionyl)-2,4-Dinitrobenzene [cytoplasm] + Bicarbonate [cytoplasm] + Prostaglandin D2 [extracellular] + 0.0090418 prot_Q8BZU3 [cytoplasm] => 1-(S-Glutathionyl)-2,4-Dinitrobenzene [extracellular] + Bicarbonate [extracellular] + Prostaglandin D2 [cytoplasm]
   Genes: Slco2b1

2106. Organic anion transporter 5 Utilized transport (reversible)
   Prostaglandin D2 [cytoplasm] + 9.76927 prot_Q8VDE6 [cytoplasm] => Prostaglandin D2 [extracellular]
   Genes: Slc22a26

2107. Resistance-Nodulation-Cell Division (RND) TCDB:2.A.60.1.5
   S-Glutathionyl-Ethacrynic-Acid [cytoplasm] + Bicarbonate [cytoplasm] + Prostaglandin D2 [extracellular] + 0.0292857 prot_Q8BZU3 [cytoplasm] => S-Glutathionyl-Ethacrynic-Acid [extracellular] + Bicarbonate [extracellular] + Prostaglandin D2 [cytoplasm]
   Genes: Slco2b1

2108. Organic anion transporter 5 Utilized transport (reversible)
   Prostaglandin D2 [cytoplasm] + 2.89452 prot_A0JNU1 [cytoplasm] => Prostaglandin D2 [extracellular]
   Genes: Slc22a29

2109. Organic anion transporter 5 Utilized transport
   Prostaglandin D2 [extracellular] + 3.56082 prot_Q76M72 [cytoplasm] => Prostaglandin D2 [cytoplasm]
   Genes: Slc22a27

2110. Organic anion transporter 5 Utilized transport (reversible)
   Prostaglandin D2 [cytoplasm] + 3.78618 prot_Q810T7 [cytoplasm] => Prostaglandin D2 [extracellular]
   Genes: Slc22a30

2111. Organic anion transporter 5 Utilized transport
   Prostaglandin D2 [extracellular] + 23.397 prot_Q8VCA0 [cytoplasm] => Prostaglandin D2 [cytoplasm]
   Genes: Slc22a19

2112. Organic anion transporter 5 Utilized transport (reversible)
   Prostaglandin D2 [cytoplasm] + 1.85433 prot_Q8BWE8 [cytoplasm] => Prostaglandin D2 [extracellular]
   Genes: Slc22a28

2113. Organic anion transporter 5 Utilized transport
   Prostaglandin D2 [extracellular] + 9.76927 prot_Q8VDE6 [cytoplasm] => Prostaglandin D2 [cytoplasm]
   Genes: Slc22a26

2114. Organic anion transporter 5 Utilized transport
   Prostaglandin D2 [extracellular] + 2.89452 prot_A0JNU1 [cytoplasm] => Prostaglandin D2 [cytoplasm]
   Genes: Slc22a29

Subsystem: Transport, extracellular